A KEGG organism pathway
Organism: Leptotrichia sp. oral taxon 212 (Prokaryotes > Bacteria > Fusobacteriota > Leptotrichia)
Derived from the reference map by orthology, which does not show that the pathway is active here.
Only part of this genome's gene assignments is listed here.

## Reactions
* Tetrahydrofolate <=> 5,10-Methylenetetrahydrofolate. 5,10-Methylenetetrahydrofolate + Glycine + H2O <=> Tetrahydrofolate + L-Serine (R00945, EC 2.1.2.1). Catalysed by glycine hydroxymethyltransferase: glyA (AMK43_07740).
* 5,10-Methylenetetrahydrofolate <=> Dihydrofolate. dUMP + 5,10-Methylenetetrahydrofolate <=> Dihydrofolate + dTMP (R02101, EC 2.1.1.45). Catalysed by thymidylate synthase: AMK43_07140.

## Other genes on the map
* AMK43_02735: dihydrolipoyl dehydrogenase [K00382; EC 1.8.1.4]

The pathway described above: One carbon pool by folate - Leptotrichia sp. oral taxon 212
KEGG pathway leo00670
Class: Metabolism > Metabolism of cofactors and vitamins
